# Biosynthesis of secondary metabolites - Alistipes finegoldii (part 2 of 2)
KEGG pathway afd01110
Organism: Alistipes finegoldii (Prokaryotes > Bacteria > Bacteroidota > Alistipes)
Projected from a reference pathway through KEGG orthologs, so not all of it need apply to this organism.

[Further reactions]
- L-Aspartate <=> Oxaloacetate. L-Aspartate + 2-Oxoglutarate <=> Oxaloacetate + L-Glutamate (R00355, EC 2.6.1.1). Catalysed by aspartate aminotransferase: Alfi_2055.
- Oxaloacetate <=> Phosphoenolpyruvate. ATP + Oxaloacetate <=> ADP + Phosphoenolpyruvate + CO2 (R00341, EC 4.1.1.49). Catalysed by phosphoenolpyruvate carboxykinase (ATP): Alfi_1235.
- Glycerone phosphate <=> sn-Glycerol 1-phosphate. sn-Glycerol 1-phosphate + NAD+ <=> Glycerone phosphate + NADH + H+ (R05679, EC 1.1.1.261). Catalysed by glycerol-1-phosphate dehydrogenase [NAD(P)+]: Alfi_2303.
- Glycerone phosphate <=> sn-Glycerol 1-phosphate. sn-Glycerol 1-phosphate + NADP+ <=> Glycerone phosphate + NADPH + H+ (R05680, EC 1.1.1.261). Catalysed by glycerol-1-phosphate dehydrogenase [NAD(P)+]: Alfi_2303.
- Pyruvate <=> Phosphoenolpyruvate. ATP + Pyruvate <=> ADP + Phosphoenolpyruvate (R00200, EC 2.7.1.40). Catalysed by pyruvate kinase: Alfi_0125.
- Pyruvate <=> Acetyl-CoA. Pyruvate + CoA + NAD+ <=> Acetyl-CoA + CO2 + NADH + H+ (R00209, EC 1.2.1.104). Catalysed by dihydrolipoyl dehydrogenase: Alfi_3291.
- Pyruvate <=> Acetyl-CoA. 2 Reduced ferredoxin + Acetyl-CoA + CO2 + 2 H+ <=> 2 Oxidized ferredoxin + Pyruvate + CoA (R01196, EC 1.2.7.1, 1.2.7.11). Catalysed by 2-oxoglutarate/2-oxoacid ferredoxin oxidoreductase subunit alpha: Alfi_0047, Alfi_3271; 2-oxoglutarate/2-oxoacid ferredoxin oxidoreductase subunit beta: Alfi_0048, Alfi_3270; pyruvate-ferredoxin/flavodoxin oxidoreductase: Alfi_0159.
- 4-Coumarate <=> 4-Hydroxystyrene. 4-Coumarate <=> 4-Hydroxystyrene + CO2 (R02952, EC 4.1.1.102). Catalysed by flavin prenyltransferase: Alfi_1664.
- L-Tyrosine <=> 3-(4-Hydroxyphenyl)pyruvate. L-Tyrosine + 2-Oxoglutarate <=> 3-(4-Hydroxyphenyl)pyruvate + L-Glutamate (R00734, EC 2.6.1.1, 2.6.1.9). Catalysed by aspartate aminotransferase: Alfi_2055; histidinol-phosphate aminotransferase: Alfi_2980.
- Dimethylallyl diphosphate <=> tRNA containing 6-isopentenyladenosine. Dimethylallyl diphosphate + tRNA adenine <=> Diphosphate + tRNA containing 6-isopentenyladenosine (R01122, EC 2.5.1.75). Catalysed by tRNA dimethylallyltransferase: Alfi_3218.
- Dimethylallyl diphosphate <=> 1-Hydroxy-2-methyl-2-butenyl 4-diphosphate. Dimethylallyl diphosphate + 2 Oxidized ferredoxin + H2O <=> 1-Hydroxy-2-methyl-2-butenyl 4-diphosphate + 2 Reduced ferredoxin + 2 H+ (R08210, EC 1.17.7.4). Catalysed by 4-hydroxy-3-methylbut-2-en-1-yl diphosphate reductase: Alfi_1331.
- Chorismate <=> 3-[(1-Carboxyvinyl)oxy]benzoate. Chorismate <=> 3-[(1-Carboxyvinyl)oxy]benzoate + H2O (R10666, EC 4.2.1.151). Catalysed by chorismate dehydratase: Alfi_1417.
- 3-[(1-Carboxyvinyl)oxy]benzoate <=> 6-Amino-6-deoxyfutalosine. S-Adenosyl-L-methionine + 3-[(1-Carboxyvinyl)oxy]benzoate + H2O <=> 6-Amino-6-deoxyfutalosine + L-Methionine + HCO3- (R10667, EC 2.5.1.120). Catalysed by aminodeoxyfutalosine synthase: Alfi_1359.
- Dehypoxanthine futalosine <=> Cyclic dehypoxanthine futalosine. Dehypoxanthine futalosine + S-Adenosyl-L-methionine <=> Cyclic dehypoxanthine futalosine + 5'-Deoxyadenosine + L-Methionine (R08588, EC 1.21.98.1). Catalysed by cyclic dehypoxanthinyl futalosine synthase: Alfi_0418.
- Cyclic dehypoxanthine futalosine <=> 1,4-Dihydroxy-6-naphthoate. Cyclic dehypoxanthine futalosine <=> 1,4-Dihydroxy-6-naphthoate + Glycerone (R08589, EC 4.1.99.29). Catalysed by 5,8-dihydroxy-2-naphthoate synthase: Alfi_1278.
- 6-Amino-6-deoxyfutalosine <=> Futalosine. 6-Amino-6-deoxyfutalosine + H2O <=> Futalosine + Ammonia (R10695, EC 3.5.4.40). Catalysed by aminodeoxyfutalosine deaminase: Alfi_1399.
- 2-Oxoglutarate <=> Succinyl-CoA. 2 Reduced ferredoxin + Succinyl-CoA + CO2 + 2 H+ <=> 2 Oxidized ferredoxin + 2-Oxoglutarate + CoA (R01197, EC 1.2.7.11, 1.2.7.3). Catalysed by 2-oxoglutarate/2-oxoacid ferredoxin oxidoreductase subunit alpha: Alfi_0047, Alfi_3271; 2-oxoglutarate/2-oxoacid ferredoxin oxidoreductase subunit beta: Alfi_0048, Alfi_3270; 2-oxoglutarate ferredoxin oxidoreductase subunit delta: Alfi_3272; 2-oxoglutarate ferredoxin oxidoreductase subunit gamma: Alfi_3269.
- 2-Oxoglutarate <=> Succinyl-CoA. 2-Oxoglutarate + CoA + NAD+ <=> Succinyl-CoA + CO2 + NADH + H+ (R08549, EC 1.2.1.105). Catalysed by dihydrolipoyl dehydrogenase: Alfi_3291.
- L-Glutamate <=> 2-Oxoglutarate. 2 L-Glutamate + NADP+ <=> L-Glutamine + 2-Oxoglutarate + NADPH + H+ (R00114, EC 1.4.1.13). Catalysed by glutamate synthase (NADPH) small chain: Alfi_0861.
- L-Glutamate <=> L-Glutamyl 5-phosphate. ATP + L-Glutamate <=> ADP + L-Glutamyl 5-phosphate (R00239, EC 2.7.2.11). Catalysed by glutamate 5-kinase: Alfi_0118.
- N-Acetyl-L-glutamate <=> N-Acetyl-L-glutamate 5-phosphate. ATP + N-Acetyl-L-glutamate <=> ADP + N-Acetyl-L-glutamate 5-phosphate (R02649, EC 2.7.2.8). Catalysed by acetylglutamate kinase: Alfi_1679.
- 3-Phospho-D-glycerate <=> 3-Phospho-D-glyceroyl phosphate. ATP + 3-Phospho-D-glycerate <=> ADP + 3-Phospho-D-glyceroyl phosphate (R01512, EC 2.7.2.3). Catalysed by phosphoglycerate kinase: Alfi_1473.
- 3-Phospho-D-glycerate <=> 3-Phosphonooxypyruvate. 3-Phospho-D-glycerate + NAD+ <=> 3-Phosphonooxypyruvate + NADH + H+ (R01513, EC 1.1.1.95). Catalysed by D-3-phosphoglycerate dehydrogenase / 2-oxoglutarate reductase: Alfi_3274.
- L-Serine <=> Pyruvate. L-Serine <=> Pyruvate + Ammonia (R00220, EC 4.3.1.17). Catalysed by L-serine dehydratase: Alfi_2052.
- L-Serine <=> O-Phospho-L-serine. O-Phospho-L-serine + H2O <=> L-Serine + Orthophosphate (R00582, EC 3.1.3.3). Catalysed by phosphoserine phosphatase: Alfi_2808.
- O-Phospho-L-serine <=> 3-Phosphonooxypyruvate. O-Phospho-L-serine + 2-Oxoglutarate <=> 3-Phosphonooxypyruvate + L-Glutamate (R04173, EC 2.6.1.52). Catalysed by phosphoserine aminotransferase: Alfi_3275.
- L-Cystathionine <=> L-Homocysteine. L-Cystathionine + H2O <=> L-Homocysteine + Ammonia + Pyruvate (R01286, EC 4.4.1.13). Catalysed by cysteine-S-conjugate beta-lyase: Alfi_3028.
- L-Homocysteine <=> L-Methionine. 5-Methyltetrahydrofolate + L-Homocysteine <=> Tetrahydrofolate + L-Methionine (R00946, EC 2.1.1.13). Catalysed by 5-methyltetrahydrofolate--homocysteine methyltransferase: Alfi_0414.
- 2-(2'-Methylthio)ethylmalic acid <=> 3-(2'-Methylthio)ethylmalic acid (R08620, EC 4.2.1.170). Catalysed by 3-isopropylmalate/(R)-2-methylmalate dehydratase large subunit: Alfi_1451.
- 2-Oxo-5-methylthiopentanoic acid <=> Homomethionine. 2-Oxo-5-methylthiopentanoic acid + L-Amino acid <=> Homomethionine + 2-Oxo acid (R08622, EC 2.6.1.-). Catalysed by branched-chain amino acid aminotransferase: Alfi_1490.
- 2-Phospho-D-glycerate <=> Phosphoenolpyruvate. 2-Phospho-D-glycerate <=> Phosphoenolpyruvate + H2O (R00658, EC 4.2.1.11). Catalysed by enolase 1/2/3: Alfi_1065.
- 2-Phospho-D-glycerate <=> 3-Phospho-D-glycerate (R01518, EC 5.4.2.11, 5.4.2.12). Catalysed by 2,3-bisphosphoglycerate-dependent phosphoglycerate mutase: Alfi_3239; 2,3-bisphosphoglycerate-independent phosphoglycerate mutase: Alfi_2953.
- Ammonia <=> L-Glutamine. L-Glutamine + H2O <=> L-Glutamate + Ammonia (R00256, EC 3.5.1.2, 6.3.5.5). Catalysed by glutaminase: Alfi_2901; carbamoyl-phosphate synthase large subunit: Alfi_2309; carbamoyl-phosphate synthase small subunit: Alfi_2308.
- L-Proline <=> (S)-1-Pyrroline-5-carboxylate. L-Proline + NAD+ <=> (S)-1-Pyrroline-5-carboxylate + NADH + H+ (R01248, EC 1.5.1.2). Catalysed by pyrroline-5-carboxylate reductase: Alfi_3287.
- L-Proline <=> (S)-1-Pyrroline-5-carboxylate. L-Proline + NADP+ <=> (S)-1-Pyrroline-5-carboxylate + NADPH + H+ (R01251, EC 1.5.1.2). Catalysed by pyrroline-5-carboxylate reductase: Alfi_3287.
- CDP-diacylglycerol <=> Phosphatidylserine. CDP-diacylglycerol + L-Serine <=> CMP + Phosphatidylserine (R01800, EC 2.7.8.8). Catalysed by CDP-diacylglycerol---serine O-phosphatidyltransferase: Alfi_2358.
- Phosphatidylserine <=> Phosphatidylethanolamine. Phosphatidylserine <=> Phosphatidylethanolamine + CO2 (R02055, EC 4.1.1.65). Catalysed by phosphatidylserine decarboxylase: Alfi_2471.
- Phosphatidate <=> CDP-diacylglycerol. CTP + Phosphatidate <=> Diphosphate + CDP-diacylglycerol (R01799, EC 2.7.7.41). Catalysed by phosphatidate cytidylyltransferase: Alfi_2470.
- Phosphatidate <=> 1-Acyl-sn-glycerol 3-phosphate. Phosphatidate + CoA <=> 1-Acyl-sn-glycerol 3-phosphate + Acyl-CoA (R02241, EC 2.3.1.51). Catalysed by 1-acyl-sn-glycerol-3-phosphate acyltransferase: Alfi_2876.
- L-Glutamate 5-semialdehyde <=> L-Glutamyl 5-phosphate. L-Glutamate 5-semialdehyde + Orthophosphate + NADP+ <=> L-Glutamyl 5-phosphate + NADPH + H+ (R03313, EC 1.2.1.41). Catalysed by glutamate-5-semialdehyde dehydrogenase: Alfi_0119.
- N-Acetyl-L-glutamate 5-semialdehyde <=> N-Acetyl-L-glutamate 5-phosphate. N-Acetyl-L-glutamate 5-semialdehyde + Orthophosphate + NADP+ <=> N-Acetyl-L-glutamate 5-phosphate + NADPH + H+ (R03443, EC 1.2.1.38). Catalysed by N-acetyl-gamma-glutamyl-phosphate reductase: Alfi_1682.
- sn-Glycerol 3-phosphate <=> Glycerone phosphate. sn-Glycerol 3-phosphate + NAD+ <=> Glycerone phosphate + NADH + H+ (R00842, EC 1.1.1.94). Catalysed by glycerol-3-phosphate dehydrogenase (NAD(P)+): Alfi_1978, Alfi_2421.
- sn-Glycerol 3-phosphate <=> Glycerone phosphate. sn-Glycerol 3-phosphate + NADP+ <=> Glycerone phosphate + NADPH + H+ (R00844, EC 1.1.1.94). Catalysed by glycerol-3-phosphate dehydrogenase (NAD(P)+): Alfi_1978, Alfi_2421.
- sn-Glycerol 3-phosphate <=> Glycerone phosphate. sn-Glycerol 3-phosphate + FAD <=> Glycerone phosphate + FADH2 (R00848, EC 1.1.5.3). Catalysed by glycerol-3-phosphate dehydrogenase: Alfi_2549.
- sn-Glycerol 3-phosphate <=> 1-Acyl-sn-glycerol 3-phosphate. Acyl phosphate + sn-Glycerol 3-phosphate <=> 1-Acyl-sn-glycerol 3-phosphate + Orthophosphate (R12241, EC 2.3.1.275). Catalysed by acyl phosphate:glycerol-3-phosphate acyltransferase: Alfi_2636.
- D-Ribulose 5-phosphate <=> D-Xylulose 5-phosphate (R01529, EC 5.1.3.1). Catalysed by ribulose-phosphate 3-epimerase: Alfi_2542.
- 2-Polyprenyl-6-methoxy-1,4-benzoquinone <=> 2-Polyprenyl-3-methyl-6-methoxy-1,4-benzoquinone. 2-Polyprenyl-6-methoxy-1,4-benzoquinone + S-Adenosyl-L-methionine <=> 2-Polyprenyl-3-methyl-6-methoxy-1,4-benzoquinone + S-Adenosyl-L-homocysteine (R08774). Catalysed by demethylmenaquinone methyltransferase / 2-methoxy-6-polyprenyl-1,4-benzoquinol methylase: Alfi_1754.
- D-Fructose 6-phosphate <=> D-Fructose 1,6-bisphosphate. ATP + D-Fructose 6-phosphate <=> ADP + D-Fructose 1,6-bisphosphate (R00756, EC 2.7.1.11). Catalysed by 6-phosphofructokinase 1: Alfi_2224; ATP-dependent phosphofructokinase / diphosphate-dependent phosphofructokinase: Alfi_2910.
- D-Fructose 1,6-bisphosphate <=> Glycerone phosphate + D-Glyceraldehyde 3-phosphate (R01068, EC 4.1.2.13). Catalysed by fructose-bisphosphate aldolase, class II: Alfi_1175; fructose-bisphosphate aldolase, class I: Alfi_3241.
- D-Glyceraldehyde 3-phosphate <=> Glycerone phosphate (R01015, EC 5.3.1.1). Catalysed by triosephosphate isomerase (TIM): Alfi_1746.
- D-Glyceraldehyde 3-phosphate <=> 3-Phospho-D-glyceroyl phosphate. D-Glyceraldehyde 3-phosphate + Orthophosphate + NAD+ <=> 3-Phospho-D-glyceroyl phosphate + NADH + H+ (R01061, EC 1.2.1.12). Catalysed by glyceraldehyde 3-phosphate dehydrogenase (phosphorylating): Alfi_0608.
- D-Glyceraldehyde 3-phosphate + D-Fructose 6-phosphate <=> D-Erythrose 4-phosphate + D-Xylulose 5-phosphate. D-Fructose 6-phosphate + D-Glyceraldehyde 3-phosphate <=> D-Erythrose 4-phosphate + D-Xylulose 5-phosphate (R01067, EC 2.2.1.1). Catalysed by transketolase: Alfi_0409, Alfi_2423.
- D-Glyceraldehyde 3-phosphate + Sedoheptulose 7-phosphate <=> D-Xylulose 5-phosphate + D-Ribose 5-phosphate. Sedoheptulose 7-phosphate + D-Glyceraldehyde 3-phosphate <=> D-Ribose 5-phosphate + D-Xylulose 5-phosphate (R01641, EC 2.2.1.1). Catalysed by transketolase: Alfi_0409, Alfi_2423.
- D-Ribose 5-phosphate <=> 5-Phospho-alpha-D-ribose 1-diphosphate. ATP + D-Ribose 5-phosphate <=> AMP + 5-Phospho-alpha-D-ribose 1-diphosphate (R01049, EC 2.7.6.1). Catalysed by ribose-phosphate pyrophosphokinase: Alfi_2822.
- D-Ribose 5-phosphate <=> D-Ribulose 5-phosphate (R01056, EC 5.3.1.6). Catalysed by ribose 5-phosphate isomerase B: Alfi_2504.
- D-Glyceraldehyde 3-phosphate + Sedoheptulose 7-phosphate <=> D-Erythrose 4-phosphate + D-Fructose 6-phosphate. Sedoheptulose 7-phosphate + D-Glyceraldehyde 3-phosphate <=> D-Erythrose 4-phosphate + D-Fructose 6-phosphate (R08575, EC 2.2.1.2). Catalysed by transaldolase: Alfi_0719.
- D-Fructose 6-phosphate <=> D-Fructose 1,6-bisphosphate. Diphosphate + D-Fructose 6-phosphate <=> Orthophosphate + D-Fructose 1,6-bisphosphate (R00764, EC 2.7.1.90). Catalysed by ATP-dependent phosphofructokinase / diphosphate-dependent phosphofructokinase: Alfi_2910.
- 2-Oxoadipate <=> Glutaryl-CoA. 2-Oxoadipate + CoA + NAD+ <=> Glutaryl-CoA + CO2 + NADH + H+ (R01933, EC 1.2.1.-). Catalysed by dihydrolipoyl dehydrogenase: Alfi_3291.
- Indole <=> L-Tryptophan. L-Serine + Indole <=> L-Tryptophan + H2O (R00674, EC 4.2.1.20). Catalysed by tryptophan synthase beta chain: Alfi_3176.
- L-Arginine <=> Agmatine. L-Arginine <=> Agmatine + CO2 (R00566, EC 4.1.1.19). Catalysed by arginine decarboxylase: Alfi_2829.
- Agmatine <=> Putrescine. Agmatine + H2O <=> Putrescine + Urea (R01157, EC 3.5.3.11). Catalysed by agmatinase: Alfi_2027.
- Agmatine <=> N1-[(S)-3-amino-3-carboxypropyl]agmatine. N1-[(S)-3-amino-3-carboxypropyl]agmatine + NADP+ + H2O <=> Agmatine + L-Aspartate 4-semialdehyde + NADPH + H+ (R13291, EC 1.5.1.55). Catalysed by carboxyaminopropylagmatine dehydrogenase: Alfi_3014.
- N1-[(S)-3-amino-3-carboxypropyl]agmatine <=> N1-(3-Aminopropyl)agmatine. N1-[(S)-3-amino-3-carboxypropyl]agmatine <=> N1-(3-Aminopropyl)agmatine + CO2 (R13284, EC 4.1.1.127). Catalysed by carboxyaminopropylagmatine decarboxylase: Alfi_3016.
- Prephenate <=> 3-(4-Hydroxyphenyl)pyruvate. Prephenate + NAD+ <=> 3-(4-Hydroxyphenyl)pyruvate + CO2 + NADH + H+ (R01728, EC 1.3.1.12). Catalysed by prephenate dehydrogenase: Alfi_0257.
- (S)-Malate <=> Fumarate. (S)-Malate <=> Fumarate + H2O (R01082, EC 4.2.1.2). Catalysed by fumarate hydratase, class I: Alfi_1174.
- D-Glucose 1-phosphate <=> alpha-D-Glucose 6-phosphate (R00959, EC 5.4.2.2). Catalysed by phosphoglucomutase: Alfi_3304.
- alpha-D-Glucose 6-phosphate <=> beta-D-Glucose 6-phosphate (R02739, EC 5.3.1.9). Catalysed by glucose-6-phosphate isomerase: Alfi_1977.
- alpha-D-Glucose 6-phosphate <=> beta-D-Fructose 6-phosphate (R02740, EC 5.3.1.9). Catalysed by glucose-6-phosphate isomerase: Alfi_1977.
- alpha-D-Glucose 6-phosphate <=> D-Fructose 6-phosphate (R13199, EC 5.3.1.9). Catalysed by glucose-6-phosphate isomerase: Alfi_1977.
- D-Glucose 1-phosphate <=> D-Glucose 6-phosphate (R08639, EC 5.4.2.2). Catalysed by phosphoglucomutase: Alfi_3304.
- D-Glucose 6-phosphate <=> D-Glucose. ATP + D-Glucose <=> ADP + D-Glucose 6-phosphate (R00299, EC 2.7.1.2). Catalysed by glucokinase: Alfi_1268, Alfi_2566, Alfi_2667.
- D-Glucose 6-phosphate <=> D-Fructose 6-phosphate (R00771, EC 5.3.1.9). Catalysed by glucose-6-phosphate isomerase: Alfi_1977.
- 1D-myo-Inositol 3-phosphate <=> myo-Inositol. 1D-myo-Inositol 3-phosphate + H2O <=> myo-Inositol + Orthophosphate (R01187, EC 3.1.3.25). Catalysed by myo-inositol-1(or 4)-monophosphatase: Alfi_3094.
- Starch <=> D-Glucose 1-phosphate. Starch + Orthophosphate <=> Amylose + D-Glucose 1-phosphate (R02111, EC 2.4.1.1). Catalysed by 4-alpha-glucanotransferase: Alfi_1942, Alfi_2354; pullulanase: Alfi_1778; glycogen phosphorylase/synthase: Alfi_1237.
- Starch <=> Maltose + Dextrin. Starch <=> Dextrin + Maltose (R02112, EC 3.2.1.1). Catalysed by alpha-amylase: Alfi_1768, Alfi_1934; alpha-amylase: Alfi_1240.
- Maltodextrin <=> Maltose. Maltodextrin + H2O <=> Maltose (R11262, EC 3.2.1.1). Catalysed by alpha-amylase: Alfi_1768, Alfi_1934; alpha-amylase: Alfi_1240.
- alpha,alpha-Trehalose <=> D-Glucose. alpha,alpha-Trehalose + H2O <=> 2 D-Glucose (R00010, EC 3.2.1.28). Catalysed by alpha,alpha-trehalase: Alfi_1669.
- L-Homoserine <=> O-Succinyl-L-homoserine. Succinyl-CoA + L-Homoserine <=> CoA + O-Succinyl-L-homoserine (R01777, EC 2.3.1.46). Catalysed by homoserine O-acetyltransferase/O-succinyltransferase: Alfi_3250.
- Succinate <=> Fumarate. Quinone + Succinate <=> Hydroquinone + Fumarate (R02164, EC 1.3.5.1). Catalysed by succinate dehydrogenase flavoprotein subunit: Alfi_2237; succinate dehydrogenase iron-sulfur subunit: Alfi_2236; succinate dehydrogenase cytochrome b subunit: Alfi_2238.
- Aminofructose 6-phosphate <=> Iminoerythrose 4-phosphate. Aminofructose 6-phosphate + D-Ribose 5-phosphate <=> Iminoerythrose 4-phosphate + Sedoheptulose 7-phosphate (R06590, EC 2.2.1.1). Catalysed by transketolase: Alfi_0409, Alfi_2423.
- AMP <=> ADP. ATP + AMP <=> 2 ADP (R00127, EC 2.7.4.3). Catalysed by adenylate kinase: Alfi_1122.
- IMP <=> 1-(5'-Phosphoribosyl)-5-formamido-4-imidazolecarboxamide. IMP + H2O <=> 1-(5'-Phosphoribosyl)-5-formamido-4-imidazolecarboxamide (R01127, EC 3.5.4.10). Catalysed by phosphoribosylaminoimidazolecarboxamide formyltransferase / IMP cyclohydrolase: Alfi_2331.
- IMP <=> Xanthosine 5'-phosphate. IMP + NAD+ + H2O <=> Xanthosine 5'-phosphate + NADH + H+ (R01130, EC 1.1.1.205). Catalysed by IMP dehydrogenase: Alfi_2679.
- Xanthosine 5'-phosphate <=> Xanthine. Xanthosine 5'-phosphate + Diphosphate <=> Xanthine + 5-Phospho-alpha-D-ribose 1-diphosphate (R02142, EC 2.4.2.8). Catalysed by hypoxanthine phosphoribosyltransferase: Alfi_0130.
- Xanthosine 5'-phosphate <=> Xanthosine. Xanthosine 5'-phosphate + H2O <=> Xanthosine + Orthophosphate (R02719, EC 3.1.3.5). Catalysed by 5'/3'-nucleotidase: Alfi_1658; 5'-nucleotidase / UDP-sugar diphosphatase: Alfi_1132.
- Xanthosine <=> Xanthine. Xanthosine + Orthophosphate <=> Xanthine + alpha-D-Ribose 1-phosphate (R02297, EC 2.4.2.1). Catalysed by purine-nucleoside phosphorylase: Alfi_2491.
- L-Asparagine <=> L-Aspartate. L-Asparagine + H2O <=> L-Aspartate + Ammonia (R00485, EC 3.5.1.1). Catalysed by L-asparaginase: Alfi_1520.
- L-Asparagine <=> L-Aspartate. ATP + L-Aspartate + L-Glutamine + H2O <=> AMP + Diphosphate + L-Asparagine + L-Glutamate (R00578, EC 6.3.5.4). Catalysed by asparagine synthase (glutamine-hydrolysing): Alfi_1461.
- N-Acetylornithine <=> L-Ornithine. N-Acetylornithine + H2O <=> Acetate + L-Ornithine (R00669, EC 3.5.1.16). Catalysed by acetylornithine deacetylase: Alfi_1678.
- 5-Phosphoribosylamine <=> 5-Phospho-alpha-D-ribose 1-diphosphate. 5-Phosphoribosylamine + Diphosphate + L-Glutamate <=> L-Glutamine + 5-Phospho-alpha-D-ribose 1-diphosphate + H2O (R01072, EC 2.4.2.14). Catalysed by amidophosphoribosyltransferase: Alfi_2327.
- L-Leucine <=> 4-Methyl-2-oxopentanoate. L-Leucine + 2-Oxoglutarate <=> 4-Methyl-2-oxopentanoate + L-Glutamate (R01090, EC 2.6.1.42). Catalysed by branched-chain amino acid aminotransferase: Alfi_1490.
- alpha-D-Glucose <=> beta-D-Glucose (R01602, EC 5.1.3.3). Catalysed by aldose 1-epimerase: Alfi_2657, Alfi_3142.
- beta-D-Glucose <=> beta-D-Glucose 6-phosphate. ATP + beta-D-Glucose <=> ADP + beta-D-Glucose 6-phosphate (R01600, EC 2.7.1.2). Catalysed by glucokinase: Alfi_1268, Alfi_2566, Alfi_2667.
- alpha-D-Glucose <=> alpha-D-Glucose 6-phosphate. ATP + alpha-D-Glucose <=> ADP + alpha-D-Glucose 6-phosphate (R01786, EC 2.7.1.2). Catalysed by glucokinase: Alfi_1268, Alfi_2566, Alfi_2667.
- N-Acetylornithine <=> N-Acetyl-L-glutamate 5-semialdehyde. N-Acetylornithine + 2-Oxoglutarate <=> N-Acetyl-L-glutamate 5-semialdehyde + L-Glutamate (R02283, EC 2.6.1.11). Catalysed by acetylornithine/N-succinyldiaminopimelate aminotransferase: Alfi_1681.
- Prunasin <=> Mandelonitrile. Prunasin + H2O <=> Mandelonitrile + D-Glucose (R02558, EC 3.2.1.21). Catalysed by beta-glucosidase: Alfi_0076, Alfi_1072, Alfi_1075, Alfi_1076, Alfi_1590, Alfi_1610, Alfi_2660.
- Prunasin <=> Amygdalin. Prunasin + D-Glucose <=> Amygdalin + H2O (R02985, EC 3.2.1.21). Catalysed by beta-glucosidase: Alfi_0076, Alfi_1072, Alfi_1075, Alfi_1076, Alfi_1590, Alfi_1610, Alfi_2660.
- 5-Phosphoribosylamine <=> 5'-Phosphoribosylglycinamide. ATP + 5-Phosphoribosylamine + Glycine <=> ADP + Orthophosphate + 5'-Phosphoribosylglycinamide (R04144, EC 6.3.4.13). Catalysed by phosphoribosylamine---glycine ligase: Alfi_2332.
- 5'-Phosphoribosylglycinamide <=> 5'-Phosphoribosyl-N-formylglycinamide. 10-Formyltetrahydrofolate + 5'-Phosphoribosylglycinamide <=> Tetrahydrofolate + 5'-Phosphoribosyl-N-formylglycinamide (R04325, EC 2.1.2.2). Catalysed by phosphoribosylglycinamide formyltransferase 1: Alfi_2329.
- 5'-Phosphoribosyl-N-formylglycinamide <=> 2-(Formamido)-N1-(5'-phosphoribosyl)acetamidine. ATP + 5'-Phosphoribosyl-N-formylglycinamide + L-Glutamine + H2O <=> ADP + Orthophosphate + 2-(Formamido)-N1-(5'-phosphoribosyl)acetamidine + L-Glutamate (R04463, EC 6.3.5.3). Catalysed by phosphoribosylformylglycinamidine synthase: Alfi_2324.
- 2-(Formamido)-N1-(5'-phosphoribosyl)acetamidine <=> Aminoimidazole ribotide. ATP + 2-(Formamido)-N1-(5'-phosphoribosyl)acetamidine <=> ADP + Orthophosphate + Aminoimidazole ribotide (R04208, EC 6.3.3.1). Catalysed by phosphoribosylformylglycinamidine cyclo-ligase: Alfi_2328.
- Aminoimidazole ribotide <=> 5-Carboxyamino-1-(5-phospho-D-ribosyl)imidazole. ATP + Aminoimidazole ribotide + HCO3- <=> ADP + Orthophosphate + 5-Carboxyamino-1-(5-phospho-D-ribosyl)imidazole (R07404, EC 6.3.4.18). Catalysed by 5-(carboxyamino)imidazole ribonucleotide synthase: Alfi_2323.
- 5-Carboxyamino-1-(5-phospho-D-ribosyl)imidazole <=> 1-(5-Phospho-D-ribosyl)-5-amino-4-imidazolecarboxylate (R07405, EC 5.4.99.18). Catalysed by 5-(carboxyamino)imidazole ribonucleotide mutase: Alfi_2322.
- 1-(5-Phospho-D-ribosyl)-5-amino-4-imidazolecarboxylate <=> 1-(5'-Phosphoribosyl)-5-amino-4-(N-succinocarboxamide)-imidazole. ATP + 1-(5-Phospho-D-ribosyl)-5-amino-4-imidazolecarboxylate + L-Aspartate <=> ADP + Orthophosphate + 1-(5'-Phosphoribosyl)-5-amino-4-(N-succinocarboxamide)-imidazole (R04591, EC 6.3.2.6). Catalysed by phosphoribosylaminoimidazole-succinocarboxamide synthase: Alfi_2326.
- 1-(5'-Phosphoribosyl)-5-amino-4-(N-succinocarboxamide)-imidazole <=> 1-(5'-Phosphoribosyl)-5-amino-4-imidazolecarboxamide. 1-(5'-Phosphoribosyl)-5-amino-4-(N-succinocarboxamide)-imidazole <=> Fumarate + 1-(5'-Phosphoribosyl)-5-amino-4-imidazolecarboxamide (R04559, EC 4.3.2.2). Catalysed by adenylosuccinate lyase: Alfi_0612.
- 1-(5'-Phosphoribosyl)-5-amino-4-imidazolecarboxamide <=> 1-(5'-Phosphoribosyl)-5-formamido-4-imidazolecarboxamide. 10-Formyltetrahydrofolate + 1-(5'-Phosphoribosyl)-5-amino-4-imidazolecarboxamide <=> Tetrahydrofolate + 1-(5'-Phosphoribosyl)-5-formamido-4-imidazolecarboxamide (R04560, EC 2.1.2.3). Catalysed by phosphoribosylaminoimidazolecarboxamide formyltransferase / IMP cyclohydrolase: Alfi_2331.
- 5'-Phosphoribosylglycinamide <=> 5'-Phosphoribosyl-N-formylglycinamide. Formate + ATP + 5'-Phosphoribosylglycinamide <=> ADP + Orthophosphate + 5'-Phosphoribosyl-N-formylglycinamide (R06974, EC 6.3.1.21). Catalysed by phosphoribosylglycinamide formyltransferase 2: Alfi_3048.
- 2-Octaprenyl-6-methoxy-1,4-benzoquinone <=> 2-Octaprenyl-3-methyl-6-methoxy-1,4-benzoquinone. 2-Octaprenyl-6-methoxy-1,4-benzoquinone + S-Adenosyl-L-methionine <=> 2-Octaprenyl-3-methyl-6-methoxy-1,4-benzoquinone + S-Adenosyl-L-homocysteine (R04990). Catalysed by demethylmenaquinone methyltransferase / 2-methoxy-6-polyprenyl-1,4-benzoquinol methylase: Alfi_1754.
- UDP-glucose <=> Amylose. UDP-glucose + Amylose <=> UDP + Amylose (R00292, EC 2.4.1.11). Catalysed by glycogen phosphorylase/synthase: Alfi_1237.
- D-Fructose <=> D-Fructose 6-phosphate. ATP + D-Fructose <=> ADP + D-Fructose 6-phosphate (R00760, EC 2.7.1.4). Catalysed by fructokinase: Alfi_2407.
- Sucrose <=> D-Fructose. Sucrose + H2O <=> D-Fructose + D-Glucose (R00801, EC 3.2.1.20). Catalysed by alpha-glucosidase: Alfi_0419, Alfi_1079, Alfi_1673, Alfi_2092, Alfi_2463.
- Enzyme N6-(dihydrolipoyl)lysine + NAD+ <=> Enzyme N6-(lipoyl)lysine + NADH + H+ (R07618, EC 1.8.1.4). Catalysed by dihydrolipoyl dehydrogenase: Alfi_3291.

[Other genes on the map]
- Alfi_0243: pyruvate phosphate dikinase [K01006; EC 2.7.9.1]
- Alfi_0604: phosphate:acyl-(acyl carrier protein) acyltransferase [K03621; EC 2.3.1.274]

[Modules complete in this genome]
- Lysine biosynthesis, DAP aminotransferase pathway, aspartate => lysine (M00527)
- Valine/isoleucine biosynthesis, pyruvate => valine / 2-oxobutanoate => isoleucine (M00019)
- Histidine biosynthesis, PRPP => histidine (M00026)
- Threonine biosynthesis, aspartate => homoserine => threonine (M00018)
- Leucine biosynthesis, 2-oxoisovalerate => 2-oxoisocaproate (M00432)
- dTDP-L-Rha biosynthesis, Glc-1P => dTDP-L-Rha (M00793)

[Related pathways]
- Glycolysis / Gluconeogenesis; Citrate cycle (TCA cycle); Pentose phosphate pathway; Ubiquinone and other terpenoid-quinone biosynthesis; Arginine biosynthesis; Purine metabolism; Alanine, aspartate and glutamate metabolism; Glycine, serine and threonine metabolism; Monobactam biosynthesis; Cysteine and methionine metabolism; Valine, leucine and isoleucine degradation; Valine, leucine and isoleucine biosynthesis; Lysine biosynthesis; Carbapenem biosynthesis; Histidine metabolism; Tryptophan metabolism; Phenylalanine, tyrosine and tryptophan biosynthesis; Novobiocin biosynthesis; Cyanoamino acid metabolism; Starch and sucrose metabolism; Streptomycin biosynthesis; Polyketide sugar unit biosynthesis; Acarbose and validamycin biosynthesis; Glycerophospholipid metabolism; Glyoxylate and dicarboxylate metabolism; Butanoate metabolism; Riboflavin metabolism; Pantothenate and CoA biosynthesis; Porphyrin metabolism; Terpenoid backbone biosynthesis; Biosynthesis of various plant secondary metabolites
